AGORA2 Helicobacter pylori GAM120Ai: Exchange/demand reaction
Organism: Helicobacter pylori GAM120Ai
125 reactions and 104 genes.
Reactions are grouped by the subsystem they have in other AGORA2 strains.

reaction | equation | compartment | EC | gene rule | PMID
Demand for ATP, Cytosolic | ATP + Water => ADP + proton + hydrogenphosphate | cytoplasm | - | - | -
DNA replication | => DNA replication | cytoplasm | - | unknown genes and (WP_001938164.1 or HMPREF1401_RS05975 or HMPREF1401_RS07435 or HMPREF1401_RS04790) and HMPREF1401_RS04680 and unknown gene and HMPREF1401_RS09230 and HMPREF1401_RS03790 and unknown genes and HMPREF1401_RS04325 and (WP_001938589.1 or HMPREF1401_RS08675) and HMPREF1401_RS08755 and HMPREF1401_RS09170 and (WP_001938076.1 or HMPREF1401_RS05450) and unknown genes and HMPREF1401_RS08680 and unknown gene and (HMPREF1401_RS10320 or WP_001938888.1) and unknown gene | -
Protein biosynthesis | => Protein biosynthesis | cytoplasm | - | HMPREF1401_RS04075 and HMPREF1401_RS08720 and HMPREF1401_RS07940 and HMPREF1401_RS04425 and HMPREF1401_RS08400 and HMPREF1401_RS04070 and HMPREF1401_RS03520 and HMPREF1401_RS03055 and HMPREF1401_RS09840 and HMPREF1401_RS03460 and HMPREF1401_RS05765 and HMPREF1401_RS03515 and HMPREF1401_RS10125 and HMPREF1401_RS03820 and unknown genes and HMPREF1401_RS04950 and HMPREF1401_RS03425 and HMPREF1401_RS07325 and HMPREF1401_RS03550 and HMPREF1401_RS03785 and HMPREF1401_RS04260 and HMPREF1401_RS03545 and (HMPREF1401_RS09270 or WP_001938698.1) and HMPREF1401_RS09745 and HMPREF1401_RS05795 and HMPREF1401_RS04025 and HMPREF1401_RS09820 and HMPREF1401_RS04050 and HMPREF1401_RS07925 and HMPREF1401_RS03490 and HMPREF1401_RS03485 and HMPREF1401_RS03470 and HMPREF1401_RS07665 and HMPREF1401_RS08965 and HMPREF1401_RS07375 and HMPREF1401_RS05150 and HMPREF1401_RS09495 and HMPREF1401_RS03435 and HMPREF1401_RS07390 and HMPREF1401_RS04055 and HMPREF1401_RS03500 and HMPREF1401_RS03455 and HMPREF1401_RS03475 and HMPREF1401_RS05800 and HMPREF1401_RS07125 and HMPREF1401_RS03445 and HMPREF1401_RS03540 and HMPREF1401_RS05000 and HMPREF1401_RS06900 and HMPREF1401_RS04170 and HMPREF1401_RS06470 and HMPREF1401_RS04060 and HMPREF1401_RS09015 and HMPREF1401_RS07935 and HMPREF1401_RS03745 and HMPREF1401_RS03430 and HMPREF1401_RS08765 and HMPREF1401_RS03465 and HMPREF1401_RS09850 and HMPREF1401_RS09090 and HMPREF1401_RS03560 and HMPREF1401_RS05115 and HMPREF1401_RS03505 and HMPREF1401_RS03050 and HMPREF1401_RS03510 and HMPREF1401_RS08200 and HMPREF1401_RS03480 and HMPREF1401_RS0101795 and HMPREF1401_RS03440 and unknown gene and HMPREF1401_RS03450 and HMPREF1401_RS03495 and HMPREF1401_RS08615 and HMPREF1401_RS09095 and HMPREF1401_RS03795 and (HMPREF1401_RS02475 or WP_001937670.1) | -
RNA transcription | => RNA transcription | cytoplasm | - | HMPREF1401_RS09825 and unknown genes and HMPREF1401_RS04600 and HMPREF1401_RS04065 and unknown gene and (HMPREF1401_RS04265 or WP_001112501.1) and unknown gene and HMPREF1401_RS03555 and (WP_025452634.1 or HMPREF1401_RS10145) and HMPREF1401_RS04065 and HMPREF1401_RS08880 and (WP_025452558.1 or HMPREF1401_RS05825) | -
Boundary reactions, cytoplasm, leaves the system: 4-Hydroxy-benzyl alcohol; 5-deoxyribose; 5-Methylthio-D-ribose; S-Adenosyl-4-methylthio-2-oxobutanoate; Sodium; Biotin; 5-Deoxyadenosine; L-homocysteine; KDO(2)-lipid IV(A) with laurate.
Boundary reactions, cytoplasm, both ways: 4,5-dihydroxy-2,3-pentanedione; Produced biomass; Sulfur.
Boundary reactions, extracellular, both ways: 7-Aminoclonazepam; chenodeoxycholate; Acetate; Acetoacetate; Adenine; Adenosylcobalamin; 2-Oxoglutarate; L-alanine; L-alanyl-L-aspartate; L-alanyl-L-glutamine; L-alanyl-L-glutamate; L-alanylglycine; L-alanyl-L-histidine; L-alanyl-L-leucine; L-alanyl-L-threonine; 7-Amino Nitrozepam; L-arginine; L-asparagine; L-aspartate; Biotin; Butyrate; benzoate; Benzamide; calcium(2+); L-cysteinylglycine; Chloramphenicol; Cholate; Chloride; Carbon dioxide; Co2+; Cu2+; L-cysteine; Clonazepam; deoxycholic acid; glycochenodeoxycholate; Fe2+; Fe3+; Folate; Fumarate; D-Galactose; glycocholate; D-glucose; D-gluconate; L-glutamine; L-glutamate; Glycine; Glycyl-L-asparagine; Glycyl-L-aspartate; glycine betaine; Glycerol; Gly-Cys; Glycyl-L-glutamine; Glycyl-L-glutamate; Glycylleucine; Glycyl-L-methionine; Glycylphenylalanine; Glycylproline; Glycyl-L-tyrosine; proton; Water; Hydrogen sulfide; L-histidine; Hypoxanthine; L-isoleucine; potassium; L-lactate; L-leucine; L-lysine; L-malate; D-Methionine; L-methionine; L-methionyl-L-alanine; L-methionine-R-sulfoxide; L-Methionine Sulfoxide; magnesium; Mn2+; Menaquinone 8; Sodium; Nicotinamide; Nitrosochloramphenicol; Ammonium; nickel; Nitrite; Nitrazepam, Benzalin, Neozepam; O2; L-phenylalanine; Protoheme; hydrogenphosphate; Pimelate; (R)-Pantothenate; Diphosphate; L-proline; Putrescine; Pyridoxine; Pyruvate; Riboflavin; L-serine; sulfate; Spermidine; Succinate; Taurine; taurocholate; taurochenodeoxycholate; Taurodeoxycholic acid; Thiamin; Thymidine; Urea; L-valine; Zinc.

Genes: WP_001938164.1, HMPREF1401_RS05975, HMPREF1401_RS07435, HMPREF1401_RS04790, HMPREF1401_RS04680, HMPREF1401_RS09230, HMPREF1401_RS03790, HMPREF1401_RS04325, WP_001938589.1, HMPREF1401_RS08675, HMPREF1401_RS08755, HMPREF1401_RS09170, WP_001938076.1, HMPREF1401_RS05450, HMPREF1401_RS08680, HMPREF1401_RS10320, WP_001938888.1, HMPREF1401_RS04075, HMPREF1401_RS08720, HMPREF1401_RS07940, HMPREF1401_RS04425, HMPREF1401_RS08400, HMPREF1401_RS04070, HMPREF1401_RS03520, HMPREF1401_RS03055, HMPREF1401_RS09840, HMPREF1401_RS03460, HMPREF1401_RS05765, HMPREF1401_RS03515, HMPREF1401_RS10125, HMPREF1401_RS03820, HMPREF1401_RS04950, HMPREF1401_RS03425, HMPREF1401_RS07325, HMPREF1401_RS03550, HMPREF1401_RS03785, HMPREF1401_RS04260, HMPREF1401_RS03545, HMPREF1401_RS09270, WP_001938698.1, HMPREF1401_RS09745, HMPREF1401_RS05795, HMPREF1401_RS04025, HMPREF1401_RS09820, HMPREF1401_RS04050, HMPREF1401_RS07925, HMPREF1401_RS03490, HMPREF1401_RS03485, HMPREF1401_RS03470, HMPREF1401_RS07665, HMPREF1401_RS08965, HMPREF1401_RS07375, HMPREF1401_RS05150, HMPREF1401_RS09495, HMPREF1401_RS03435, HMPREF1401_RS07390, HMPREF1401_RS04055, HMPREF1401_RS03500, HMPREF1401_RS03455, HMPREF1401_RS03475, HMPREF1401_RS05800, HMPREF1401_RS07125, HMPREF1401_RS03445, HMPREF1401_RS03540, HMPREF1401_RS05000, HMPREF1401_RS06900, HMPREF1401_RS04170, HMPREF1401_RS06470, HMPREF1401_RS04060, HMPREF1401_RS09015, HMPREF1401_RS07935, HMPREF1401_RS03745, HMPREF1401_RS03430, HMPREF1401_RS08765, HMPREF1401_RS03465, HMPREF1401_RS09850, HMPREF1401_RS09090, HMPREF1401_RS03560, HMPREF1401_RS05115, HMPREF1401_RS03505, HMPREF1401_RS03050, HMPREF1401_RS03510, HMPREF1401_RS08200, HMPREF1401_RS03480, HMPREF1401_RS0101795, HMPREF1401_RS03440, HMPREF1401_RS03450, HMPREF1401_RS03495, HMPREF1401_RS08615, HMPREF1401_RS09095, HMPREF1401_RS03795, HMPREF1401_RS02475, WP_001937670.1, HMPREF1401_RS09825, HMPREF1401_RS04600, HMPREF1401_RS04065, HMPREF1401_RS04265, WP_001112501.1, HMPREF1401_RS03555, WP_025452634.1, HMPREF1401_RS10145, HMPREF1401_RS08880, WP_025452558.1, HMPREF1401_RS05825